PWY-8086-GS in an organism or community that the file does not name
Subsystem of agita_genomic (mishakula-group/Dechloromonas_agitata_GSM), a genome-scale metabolic model of an organism or community that the file does not name. It holds 12 reactions and 11 genes.

- NAD-c0 + L-Malate-c0 ⇌ H+-c0 + NADH-c0 + Oxaloacetate-c0 in the cytosol. (S)-malate:NAD+ oxidoreductase (EC 1.1.1.37), encoded by NZ_KI912532_1_2234819_2233836. KEGG R00342; MetaNetX MNXR101439.
- NAD-c0 + L-Lactate-c0 ⇌ H+-c0 + Pyruvate-c0 + NADH-c0 in the cytosol. (S)-Lactate:NAD+ oxidoreductase (EC 1.1.1.27), encoded by NZ_KI912532_1_242285_241002 or NZ_KI912532_1_2825652_2827037. KEGG R00703; MetaNetX MNXR101040.
- NAD-c0 + 3-Mercaptolactate ⇌ H+-c0 + NADH-c0 + Mercaptopyruvate-c0 in the cytosol. 3-Mercaptolactate:NAD+ oxidoreductase (EC 1.1.1.27), encoded by NZ_KI912532_1_242285_241002 or NZ_KI912532_1_2825652_2827037. KEGG R03104; MetaNetX MNXR107949.
- H+-c0 + L-methylmalonyl-CoA-c0 → CO2-c0 + Propionyl-CoA-c0 in the cytosol. methylmalonyl-CoA carboxy-lyase (EC 4.1.1.9), encoded by NZ_KI912532_1_1106074_1107603 or NZ_KI912532_1_2701574_2702806 or NZ_KI912532_1_789041_790645.
- L-methylmalonyl-CoA-c0 ⇌ Succinyl-CoA-c0 in the cytosol. (R)-Methylmalonyl-CoA CoA-carbonylmutase (EC 5.4.99.2), encoded by NZ_KI912532_1_1102916_1105012. KEGG R00833; MetaNetX MNXR101661.
- L-Malate-c0 ⇌ H2O-c0 + Fumarate-c0 in the cytosol. (S)-malate hydro-lyase (fumarate-forming) (EC 4.2.1.2), no gene assigned. KEGG R01082; MetaNetX MNXR99705.
- Fumarate-c0 + Menaquinol 8-c0 → Succinate-c0 + Menaquinone 8-c0 in the cytosol. fumarate reductase (EC 1.3.5.1), encoded by NZ_KI912532_1_2236645_2238426 or NZ_KI912532_1_2238457_2239143 or NZ_KI912532_1_3283462_3284115 or NZ_KI912532_1_3284198_3286096.
- Fumarate-c0 [cytosol] + mql7 [extracellular] ⇌ Succinate-c0 [cytosol] + Menaquinone 7-e0 [extracellular]. succinate dehydrogenase (menaquinol 7:0 proton) (EC 1.3.5.1), encoded by NZ_KI912532_1_2236645_2238426 or NZ_KI912532_1_2238457_2239143 or NZ_KI912532_1_3283462_3284115 or NZ_KI912532_1_3284198_3286096.
- Fumarate-c0 + 2-Demethylmenaquinol 8-c0 → Succinate-c0 + 2-Demethylmenaquinone 8-c0 in the cytosol. fumarate reductase (EC 1.3.5.1), encoded by NZ_KI912532_1_2236645_2238426 or NZ_KI912532_1_2238457_2239143 or NZ_KI912532_1_3283462_3284115 or NZ_KI912532_1_3284198_3286096.
- Fumarate-c0 + Menaquinol6-c0 → Succinate-c0 + Menaquinone6-c0 in the cytosol. fumarate reductase (EC 1.3.5.1, 1.3.5.4), encoded by NZ_KI912532_1_2238457_2239143 or NZ_KI912532_1_3283462_3284115.
- Fumarate-c0 [cytosol] + methymenaquinol 7 [extracellular] → Succinate-c0 [cytosol] + methylmenaquinone 7 [extracellular]. succinate dehydrogenase (methylmenaquinol 7: 0proton) (EC 1.3.5.1), encoded by NZ_KI912532_1_2236645_2238426 or NZ_KI912532_1_2238457_2239143 or NZ_KI912532_1_3283462_3284115 or NZ_KI912532_1_3284198_3286096.
- L-methylmalonyl-CoA-c0 ⇌ D-methylmalonyl-CoA-c0 in the cytosol. Methylmalonyl-CoA epimerase (EC 5.1.99.1), no gene assigned. KEGG R02765; MetaNetX MNXR101657.

Genes: NZ_KI912532_1_2234819_2233836, NZ_KI912532_1_242285_241002, NZ_KI912532_1_2825652_2827037, NZ_KI912532_1_1102916_1105012, NZ_KI912532_1_2236645_2238426, NZ_KI912532_1_2238457_2239143, NZ_KI912532_1_3283462_3284115, NZ_KI912532_1_3284198_3286096, NZ_KI912532_1_1106074_1107603, NZ_KI912532_1_2701574_2702806, NZ_KI912532_1_789041_790645